Sterol Biosynthesis in an organism or community that the file does not name
Subsystem of SRR9205593.asm1 (Gibbons-Lab/2021_microbiome_course_data), a genome-scale metabolic model of an organism or community that the file does not name. It holds 4 reactions and 1 gene.
The model file names no subsystems; reactions are grouped by the subsystem or pathway that their identifiers have in BiGG, VMH, KEGG or MetaCyc, so a group may be only a fragment of its pathway.

1. Hydroxymethylglutaryl CoA reductase, EC 1.1.1.34
   CoA + R Mevalonate + 2 NADP+ ⇌ 2 H+ + Hydroxymethylglutaryl CoA + 2 NADPH  (cytosol)

2. Mevalonate kinase  atp, EC 2.7.1.36
   ATP + R Mevalonate → R 5 Phosphomevalonate + ADP + H+  (cytosol)
   Genes: k141_56_22

3. Phosphomevalonate kinase, EC 2.7.4.2
   R 5 Phosphomevalonate + ATP → R 5 Diphosphomevalonate + ADP  (cytosol)

4. Diphosphomevalonate decarboxylase, EC 4.1.1.33
   R 5 Diphosphomevalonate + ATP → ADP + CO2 + Isopentenyl diphosphate + Phosphate  (cytosol)